Pyrimidine metabolism in an organism or community that the file does not name
Subsystem of bin42.mdl (vicru93/Community-scale-metabolic-modelling-in-AD), a genome-scale metabolic model of an organism or community that the file does not name. It holds 29 reactions and 28 genes.
The model file names no subsystems; reactions are grouped by the subsystem or pathway that their identifiers have in BiGG, VMH, KEGG or MetaCyc, so a group may be only a fragment of its pathway.

1. ATP:2'-deoxy-5-hydroxymethylcytidine-5'-diphosphate phosphotransferase (rxn00107_c0), EC 2.7.4.6
   ATP + 2'-Deoxy-5-hydroxymethylcytidine-5'-diphosphate => ADP + 2'-Deoxy-5-hydroxymethylcytidine-5'-triphosphate  (cytosol)
   Genes: bin42.fa_assembly.RAST.CDS.2364 and bin42.fa_assembly.RAST.CDS.2364_mRNA

2. 2',3'-Cyclic CMP 3'-nucleotidohydrolase (rxn02762_c0), EC 3.1.4.16
   H2O + 2',3'-Cyclic CMP => H+ + 3'-CMP  (cytosol)
   Genes: bin42.fa_assembly.RAST.CDS.1925

3. Cytidine-5'-monophosphate phosphohydrolase (rxn00363_c0), EC 3.1.3.91, 3.1.3.5
   H2O + CMP => Phosphate + Cytidine  (cytosol)
   Genes: bin42.fa_assembly.RAST.CDS.177 and bin42.fa_assembly.RAST.CDS.177_mRNA and bin42.fa_assembly.RAST.CDS.1925

4. 2',3'-Cyclic UMP 3'-nucleotidohydrolase (rxn02522_c0), EC 3.1.4.16
   H2O + 2',3'-Cyclic UMP => H+ + 3'-UMP  (cytosol)
   Genes: bin42.fa_assembly.RAST.CDS.1925

5. ATP:dUDP phosphotransferase (rxn01678_c0), EC 2.7.4.6
   ATP + dUDP <=> ADP + dUTP  (cytosol)
   Genes: bin42.fa_assembly.RAST.CDS.2364 and bin42.fa_assembly.RAST.CDS.2364_mRNA

6. hydrogen-carbonate:L-glutamine amido-ligase (ADP-forming, carbamate-phosphorylating) (rxn00414_c0), EC 6.3.5.5
   H2O + 2 ATP + L-Glutamine + H2CO3 => 2 ADP + Phosphate + L-Glutamate + 2 H+ + Carbamoylphosphate  (cytosol)
   Genes: bin42.fa_assembly.RAST.CDS.970 and bin42.fa_assembly.RAST.CDS.560_mRNA and bin42.fa_assembly.RAST.CDS.970_mRNA and bin42.fa_assembly.RAST.CDS.560 and bin42.fa_assembly.RAST.CDS.1520_mRNA and bin42.fa_assembly.RAST.CDS.1520

7. Carbamoyl-phosphate:L-aspartate carbamoyltransferase (rxn01018_c0), EC 2.1.3.2
   L-Aspartate + Carbamoylphosphate => Phosphate + H+ + N-Carbamoyl-L-aspartate  (cytosol)
   Genes: bin42.fa_assembly.RAST.CDS.2271_mRNA and bin42.fa_assembly.RAST.CDS.2271

8. (S)-Dihydroorotate amidohydrolase (rxn01465_c0), EC 3.5.2.3
   H+ + N-Carbamoyl-L-aspartate => S-Dihydroorotate + H2O  (cytosol)

9. (S)-dihydroorotate:NAD+ oxidoreductase (rxn01361_c0), EC 1.3.1.14, 1.3.3.2
   NAD + S-Dihydroorotate => NADH + H+ + Orotate  (cytosol)

10. Orotidine-5'-phosphate:diphosphate phospho-alpha-D-ribosyl-transferase (rxn01362_c0), EC 2.4.2.10
   Orotate + PRPP => PPi + H+ + Orotidylic acid  (cytosol)

11. orotidine-5'-phosphate carboxy-lyase (UMP-forming) (rxn00710_c0), EC 4.1.1.23
   H+ + Orotidylic acid => CO2 + UMP  (cytosol)
   Genes: bin42.fa_assembly.RAST.CDS.2323_mRNA and bin42.fa_assembly.RAST.CDS.2323

12. Uridine 5'-monophosphate phosphohydrolase (rxn00708_c0), EC 3.1.3.5
   H2O + UMP => Phosphate + Uridine  (cytosol)
   Genes: bin42.fa_assembly.RAST.CDS.177 and bin42.fa_assembly.RAST.CDS.177_mRNA and bin42.fa_assembly.RAST.CDS.1925

13. ATP:UMP phosphotransferase (rxn00119_c0), EC 2.7.4.4, 2.7.4.22, 2.7.4.14
   ATP + H+ + UMP <=> ADP + UDP  (cytosol)
   Genes: bin42.fa_assembly.RAST.CDS.2118

14. ATP:CDP phosphotransferase (rxn00409_c0), EC 2.7.4.6
   ATP + CDP <=> ADP + CTP  (cytosol)
   Genes: bin42.fa_assembly.RAST.CDS.2364 and bin42.fa_assembly.RAST.CDS.2364_mRNA

15. ATP:UDP phosphotransferase (rxn00117_c0), EC 2.7.4.6
   ATP + UDP <=> ADP + UTP  (cytosol)
   Genes: bin42.fa_assembly.RAST.CDS.2364 and bin42.fa_assembly.RAST.CDS.2364_mRNA

16. UTP:L-glutamine amido-ligase (ADP-forming) (rxn00412_c0), EC 6.3.4.2
   H2O + ATP + L-Glutamine + UTP => ADP + Phosphate + L-Glutamate + CTP + 2 H+  (cytosol)
   Genes: bin42.fa_assembly.RAST.CDS.441 and bin42.fa_assembly.RAST.CDS.441_mRNA

17. UTP:ammonia ligase(ADP-forming) (rxn00410_c0), EC 6.3.4.2
   ATP + NH3 + UTP => ADP + Phosphate + CTP + 2 H+  (cytosol)
   Genes: bin42.fa_assembly.RAST.CDS.441 and bin42.fa_assembly.RAST.CDS.441_mRNA

18. ATP:dCDP phosphotransferase (rxn01673_c0), EC 2.7.4.6
   ATP + dCDP <=> ADP + dCTP  (cytosol)
   Genes: bin42.fa_assembly.RAST.CDS.2364 and bin42.fa_assembly.RAST.CDS.2364_mRNA

19. 2'-Deoxycytidine 5'-monophosphate phosphohydrolase (rxn01218_c0), EC 3.1.3.-, 3.1.3.5
   H2O + dCMP => Phosphate + Deoxycytidine  (cytosol)
   Genes: bin42.fa_assembly.RAST.CDS.177 and bin42.fa_assembly.RAST.CDS.177_mRNA and bin42.fa_assembly.RAST.CDS.1925

20. dCMP aminohydrolase (rxn01217_c0), EC 3.5.4.12
   H2O + H+ + dCMP => NH3 + dUMP  (cytosol)
   Genes: bin42.fa_assembly.RAST.CDS.1164 and bin42.fa_assembly.RAST.CDS.1164_mRNA

21. 2'-Deoxyuridine 5'-monophosphate phosphohydrolase (rxn01521_c0), EC 3.1.3.5
   H2O + dUMP => Phosphate + Deoxyuridine  (cytosol)
   Genes: bin42.fa_assembly.RAST.CDS.177 and bin42.fa_assembly.RAST.CDS.177_mRNA and bin42.fa_assembly.RAST.CDS.1925

22. deoxyuridine:orthophosphate 2-deoxy-D-ribosyltransferase (rxn01799_c0), EC 2.4.2.23, 2.4.2.4, 2.4.2.3, 2.4.2.1
   Phosphate + Deoxyuridine <=> Uracil + deoxyribose-1-phosphate  (cytosol)
   Genes: bin42.fa_assembly.RAST.CDS.2458 and bin42.fa_assembly.RAST.CDS.1867 and bin42.fa_assembly.RAST.CDS.1867_mRNA and bin42.fa_assembly.RAST.CDS.2458_mRNA

23. 5,10-Methylenetetrahydrofolate:dUMP C-methyltransferase (rxn01520_c0), EC 2.1.1.45
   5-10-Methylenetetrahydrofolate + dUMP => dTMP + Dihydrofolate  (cytosol)
   Genes: bin42.fa_assembly.RAST.CDS.138 and bin42.fa_assembly.RAST.CDS.138_mRNA

24. Thymidylate 5'-phosphohydrolase (rxn01145_c0), EC 3.1.3.5, 3.1.3.35
   H2O + dTMP => Phosphate + Thymidine  (cytosol)
   Genes: bin42.fa_assembly.RAST.CDS.177 and bin42.fa_assembly.RAST.CDS.177_mRNA and bin42.fa_assembly.RAST.CDS.1925

25. ATP:dTMP phosphotransferase (rxn01513_c0), EC 2.7.4.9, 2.7.4.12, 2.7.4.13
   ATP + H+ + dTMP => ADP + dTDP  (cytosol)

26. ATP:dTDP phosphotransferase (rxn01512_c0), EC 2.7.4.6
   ATP + dTDP <=> ADP + TTP  (cytosol)
   Genes: bin42.fa_assembly.RAST.CDS.2364 and bin42.fa_assembly.RAST.CDS.2364_mRNA

27. NADPH:oxidized-thioredoxin oxidoreductase (rxn05289_c0), EC 1.8.1.9, 1.6.4.5
   NADPH + H+ + trdox <=> NADP + trdrd  (cytosol)
   Genes: bin42.fa_assembly.RAST.CDS.1005_mRNA and bin42.fa_assembly.RAST.CDS.1005

28. 2'-Deoxycytidine diphosphate:oxidized-thioredoxin 2'-oxidoreductase (rxn06076_c0), EC 1.17.4.1
   CDP + trdrd => H2O + dCDP + trdox  (cytosol)

29. dCDP nucleotidohydrolase (rxn01221_c0), EC 3.6.1.12, 3.6.1.6
   H2O + dCDP => Phosphate + 2 H+ + dCMP  (cytosol)